# Cardiolipin Biosynthesis CL(13:0/i-15:0/a-17:0/a-25:0) (SMP0272273)

Organism: Mus musculus
Category: Metabolite Pathway / Metabolic

## Description
Cardiolipin (CL) is an important component of the inner mitochondrial membrane where it constitutes about 20% of the total lipid composition. It is essential for the optimal function of numerous enzymes that are involved in mitochondrial energy metabolism (Wikipedia). Cardiolipin biosynthesis occurs mainly in the mitochondria, but there also exists an alternative synthesis route for CDP-diacylglycerol that takes place in the endoplasmic reticulum. This second route may supplement this pathway. All membrane-localized enzymes are coloured dark green in the image. First, dihydroxyacetone phosphate (or glycerone phosphate) from glycolysis is used by the cytosolic enzyme glycerol-3-phosphate dehydrogenase [NAD(+)] to synthesize sn-glycerol 3-phosphate. Second, the mitochondrial outer membrane enzyme glycerol-3-phosphate acyltransferase esterifies an acyl-group to the sn-1 position of sn-glycerol 3-phosphate to form 1-acyl-sn-glycerol 3-phosphate (lysophosphatidic acid or LPA). Third, the enzyme 1-acyl-sn-glycerol-3-phosphate acyltransferase converts LPA into phosphatidic acid (PA or 1,2-diacyl-sn-glycerol 3-phosphate) by esterifying an acyl-group to the sn-2 position of the glycerol backbone. PA is then transferred to the inner mitochondrial membrane to continue cardiolipin synthesis. Fourth, magnesium-dependent phosphatidate cytidylyltransferase catalyzes the conversion of PA into CDP-diacylglycerol. Fifth, CDP-diacylglycerol--glycerol-3-phosphate 3-phosphatidyltransferase synthesizes phosphatidylglycerophosphate (PGP). Sixth, phosphatidylglycerophosphatase and protein-tyrosine phosphatase dephosphorylates PGP to form phosphatidylglycerol (PG). Last, cardiolipin synthase catalyzes the synthesis of cardiolipin by transferring a phosphatidyl group from a second CDP-diacylglycerol to PG. It requires a divalent metal cation cofactor.

## References
PMID 3027100, PMID 3755721, PMID 3015943, PMID 1721057, PMID 16682971, PMID 16141072